Reactions with no subsystem in an organism or community that the file does not name (part 1 of 2)
Subsystem of MGYG000316505.gff (ParkinsonLab/ChickenGIT_modeling), a genome-scale metabolic model of an organism or community that the file does not name. It holds 311 reactions and 16 genes.

1. Guanosine ion-coupled transport
   H+ [extracellular space] + Guanosine [extracellular space] ⇌ H+ [cytosol] + Guanosine [cytosol]
   Genes: MGYG000316505_24_17068_15488

2. transport of guanosine [extraorganism-cytosol](secondary symport)
   H+ [extracellular space] + Guanosine [periplasm] ⇌ H+ [cytosol] + Guanosine [cytosol]
   Genes: MGYG000316505_24_17068_15488

3. INSt2r
   H+ [extracellular space] + Inosine [extracellular space] ⇌ H+ [cytosol] + Inosine [cytosol]
   Genes: MGYG000316505_24_17068_15488

4. transport of inosine [extraorganism-cytosol](secondary symport)
   H+ [extracellular space] + Inosine [periplasm] ⇌ H+ [cytosol] + Inosine [cytosol]
   Genes: MGYG000316505_24_17068_15488

5. ADNt2r
   H+ [extracellular space] + Adenosine [extracellular space] ⇌ H+ [cytosol] + Adenosine [cytosol]
   Genes: MGYG000316505_24_17068_15488

6. transport of adenosine [extraorganism-cytosol](secondary symport)
   H+ [extracellular space] + Adenosine [periplasm] ⇌ H+ [cytosol] + Adenosine [cytosol]
   Genes: MGYG000316505_24_17068_15488

7. S-Adenosyl-L-homocysteine hydrolase, EC 3.3.1.1
   H2O + S-Adenosyl-homocysteine ⇌ Adenosine + Homocysteine  (cytosol)

8. L-homocysteine hydrogen-sulfide-lyase (deaminating; 2-oxobutanoate-forming), EC 4.4.1.2
   H2O + Homocysteine → H+ + NH3 + 2-Oxobutyrate + H2S  (cytosol)

9. h2s transport (periplasm)
   H+ [cytosol] + H2S [cytosol] ⇌ H+ [extracellular space] + H2S [extracellular space]

10. Adenosine:phosphate alpha-D-ribosyltransferase, EC 2.4.2.1
   Phosphate + Adenosine ⇌ Ribose 1-phosphate + Adenine  (cytosol)

11. Deoxyadenosine:orthophosphate ribosyltransferase, EC 2.4.2.1
   Phosphate + Deoxyadenosine ⇌ deoxyribose-1-phosphate + Adenine  (cytosol)

12. AMP:diphosphate phospho-D-ribosyltransferase, EC 2.4.2.8
   PRPP + Adenine → PPi + H+ + AMP  (cytosol)

13. Adenosine aminohydrolase, EC 3.5.4.4
   H2O + H+ + Adenosine → NH3 + Inosine  (cytosol)

14. iron (II) transport via ABC system
   H2O [cytosol] + ATP [cytosol] + Fe2+ [extracellular space] → Phosphate [cytosol] + H+ [cytosol] + ADP [cytosol] + Fe2+ [cytosol]
   Genes: MGYG000316505_10_2980_1220 or MGYG000316505_17_37014_34612 or MGYG000316505_8_52014_53459

15. Bacterial Gram-positive biomass reaction
   36.5027 H2O + 41.3099 ATP + 0.131708 L-Methionine + 0.0051655 S-Adenosyl-L-methionine + 0.0051655 NAD + 0.0051655 CoA + 0.302882 L-Glutamine + 0.302882 L-Glutamate + 0.0051655 NADP + 0.310489 L-Alanine + 0.475006 Glycine + 0.0434227 UTP + 0.065235 GTP + 0.37563 L-Lysine + 0.172124 L-Aspartate + 0.172124 L-Asparagine + 0.0401912 CTP + 0.25153 L-Serine + 0.0051655 Tetrahydrofolate + 0.0051655 10-Formyltetrahydrofolate + 0.0142772 dATP + 0.216819 L-Threonine + 0.0277901 dGTP + 0.0142772 TTP + 0.0277901 dCTP + 0.00189232 Bactoprenyl diphosphate + 0.00729445 Mn2+ + 0.00729445 Zn2+ + 0.00729445 Co2+ + 0.00729445 fe3 + 0.0051655 ACP + 0.00729445 Ca2+ + 0.00729445 Cu2+ + 0.00729445 Fe2+ + 0.128855 L-Tyrosine + 0.224427 L-Arginine + 0.0660919 L-Cysteine + 0.0950963 L-Histidine + 0.313818 L-Isoleucine + 0.403208 L-Leucine + 0.204457 L-Phenylalanine + 0.186864 L-Proline + 0.063239 L-Tryptophan + 0.357086 L-Valine + 0.00729445 K+ + 0.00729445 Mg + 0.00189232 glycerol teichoic acid (n=45), linked, unsubstituted + 0.00189232 glycerol teichoic acid (n=45), linked, glucose substituted + 0.00189232 glycerol teichoic acid (n=45), linked, D-ala substituted + 0.00729445 Sulfate + 0.00729445 Cl- + 0.0051655 GSH + 0.0051655 FAD + 0.0051655 TPP + 0.0051655 Putrescine + 0.0051655 Spermidine + 0.0051655 5-Methyltetrahydrofolate + 0.0051655 Pyridoxal phosphate + 0.0051655 Riboflavin + 0.0051655 Heme + 0.0051655 Calomide + 0.0051655 Siroheme + 0.00868943 Phosphatidylglycerol dioctadecanoyl + 0.00868943 Stearoylcardiolipin (B. subtilis) + 0.00868943 Diisoheptadecanoylphosphatidylglycerol + 0.00868943 Isoheptadecanoylcardiolipin (B. subtilis) + 0.00868943 Dianteisoheptadecanoylphosphatidylglycerol + 0.00868943 Anteisoheptadecanoylcardiolipin (B. subtilis) + 0.00868943 phosphatidylethanolamine dioctadecanoyl + 0.00868943 Dianteisoheptadecanoylphosphatidylethanolamine + 0.00868943 Diisoheptadecanoylphosphatidylethanolamine + 0.00189232 tcam + 0.00189232 Peptidoglycan polymer (n subunits) + 0.00189232 Stearoyllipoteichoic acid (n=24), linked, unsubstituted + 0.00189232 Isoheptadecanoyllipoteichoic acid (n=24), linked, unsubstituted + 0.00189232 Anteisoheptadecanoyllipoteichoic acid (n=24), linked, unsubstituted + 0.00189232 Stearoyllipoteichoic acid (n=24), linked, glucose substituted + 0.00189232 Isoheptadecanoyllipoteichoic acid (n=24), linked, glucose substituted + 0.00189232 Anteisoheptadecanoyllipoteichoic acid (n=24), linked, glucose substituted + 0.00189232 Stearoyllipoteichoic acid (n=24), linked, N-acetyl-D-glucosamine + 0.00189232 Isoheptadecanoyllipoteichoic acid (n=24), linked, N-acetyl-D-glucosamine + 0.00189232 Anteisoheptadecanoyllipoteichoic acid (n=24), linked, N-acetyl-D-glucosamine + 0.00189232 Stearoyllipoteichoic acid (n=24), linked, D-alanine substituted + 0.00189232 Isoheptadecanoyllipoteichoic acid (n=24), linked, D-alanine substituted + 0.00189232 Anteisoheptadecanoyllipoteichoic acid (n=24), linked, D-alanine substituted → 0.285899 PPi + 41.2497 Phosphate + 41.257 H+ + 41.257 ADP + 0.00756929 Peptidoglycan polymer (n-1 subunits) + 0.0051655 apo-ACP + 0.0051655 Dimethylbenzimidazole + 0.0051655 Cobinamide + Biomass  (cytosol)

16. Nicotinate-nucleotide:dimethylbenzimidazole phospho-D-ribosyltransferase, EC 2.4.2.21
   Dimethylbenzimidazole + Nicotinate ribonucleotide ⇌ H+ + Niacin + alpha-Ribazole 5'-phosphate  (cytosol)

17. Nicotinate D-ribonucleotide:diphosphate phosphoribosyltransferase, EC 2.4.2.11
   PRPP + Niacin → PPi + Nicotinate ribonucleotide  (cytosol)

18. ATP:nicotinamide-nucleotide adenylyltransferase, EC 2.7.7.18
   ATP + Nicotinate ribonucleotide ⇌ PPi + Deamido-NAD  (cytosol)

19. deamido-NAD+:ammonia ligase (AMP-forming), EC 6.3.1.5
   ATP + NH3 + Deamido-NAD → PPi + 2 H+ + AMP + NAD  (cytosol)

20. alpha-ribazole 5-phosphate phosphatase, EC 3.1.3.73
   H2O + alpha-Ribazole 5'-phosphate → Phosphate + alpha-Ribazole  (cytosol)

21. Adenosylcobalamin 5'-phosphate synthase, EC 2.7.8.26
   alpha-Ribazole + Adenosylcobinamide-GDP ⇌ H+ + GMP + Calomide  (cytosol)

22. ATP:GMP phosphotransferase, EC 2.7.4.8
   H+ + ATP + GMP ⇌ ADP + GDP  (cytosol)

23. ATP:cobinamide Cobeta-adenosyltransferase, EC 2.5.1.17
   ATP + Cobinamide ⇌ Triphosphate + Adenosyl cobinamide  (cytosol)

24. Adenosyl cobinamide kinase, EC 2.7.1.156
   ATP + Adenosyl cobinamide → H+ + ADP + Adenosyl cobinamide phosphate  (cytosol)

25. Adenosyl cobinamide phosphate guanyltransferase, EC 2.7.7.62
   GTP + Adenosyl cobinamide phosphate ⇌ PPi + Adenosylcobinamide-GDP  (cytosol)

26. CoA:apo-[acyl-carrier-protein] pantetheinephosphotransferase, EC 2.7.8.7
   CoA + apo-ACP ⇌ H+ + ACP + Adenosine 3-5-bisphosphate  (cytosol)

27. Adenosine 3',5'-bisphosphate 3'-phosphohydrolase, EC 3.1.3.7
   H2O + Adenosine 3-5-bisphosphate → Phosphate + AMP  (cytosol)

28. fatty-acyl-ACP synthase (n-C18:0ACP), mitochondrial
   3 H+ + 2 NADPH + Malonyl-acyl-carrierprotein- + Palmitoyl-ACP ⇌ H2O + CO2 + 2 NADP + ACP + Octadecanoyl-ACP  (cytosol)

29. 3-Hydroxyacyl ACP:CoA Transacylase
   CoA + (R)-3-Hydroxyoctanoyl-[acyl-carrier protein] ⇌ ACP + (R)-Hydroxyoctanoyl-CoA  (cytosol)

30. 1-octadecanoyl-sn-glycerol 3-phosphate O-acyltransferase (n-C18:0), EC 2.3.1.51
   H+ + Octadecanoyl-ACP + 1-octadecanoyl-sn-glycerol 3-phosphate → ACP + 1,2-dioctadecanoyl-sn-glycerol 3-phosphate  (cytosol)

31. CDP-diacylglycerol synthetase (n-C18:0), EC 2.7.7.41
   CTP + 1,2-dioctadecanoyl-sn-glycerol 3-phosphate → PPi + H+ + CDP-1,2-dioctadecanoylglycerol  (cytosol)

32. Phosphatidylglycerol synthase (n-C18:0), EC 2.7.8.5
   Glycerol-3-phosphate + CDP-1,2-dioctadecanoylglycerol → CMP + Phosphatidylglycerophosphate dioctadecanoyl  (cytosol)

33. phosphatidylglycerol phosphate phosphatase (n-C18:0), EC 3.1.3.27
   H2O + Phosphatidylglycerophosphate dioctadecanoyl → Phosphate + H+ + Phosphatidylglycerol dioctadecanoyl  (cytosol)

34. stearoyl-cardiolipin synthase
   2 Phosphatidylglycerol dioctadecanoyl ⇌ Glycerol + Stearoylcardiolipin (B. subtilis)  (cytosol)

35. glycerol:NAD+ 2-oxidoreductase, EC 1.1.1.6
   NAD + Glycerol ⇌ H+ + NADH + Glycerone  (cytosol)

36. isoheptadecanoyl-cardiolipin synthase
   2 Diisoheptadecanoylphosphatidylglycerol ⇌ Glycerol + Isoheptadecanoylcardiolipin (B. subtilis)  (cytosol)

37. anteisoheptadecanoyl-cardiolipin synthase
   2 Dianteisoheptadecanoylphosphatidylglycerol ⇌ Glycerol + Anteisoheptadecanoylcardiolipin (B. subtilis)  (cytosol)

38. sn-Glycerol-3-phosphate:D-glucose 6-phosphotransferase, EC 2.7.1.142
   Glycerol-3-phosphate + ALPHA-D-GLUCOSE ⇌ Glycerol + 6-O-phosphonato-alpha-D-glucopyranose  (cytosol)

39. Phosphatidylserine syntase (n-C18:0), EC 2.7.8.8
   L-Serine + CDP-1,2-dioctadecanoylglycerol → 2 H+ + CMP + phosphatidylserine dioctadecanoyl  (cytosol)

40. Phosphatidylserine decarboxylase (n-C18:0), EC 4.1.1.65
   2 H+ + phosphatidylserine dioctadecanoyl → CO2 + phosphatidylethanolamine dioctadecanoyl  (cytosol)

41. Phosphatidate phosphatase (n-C18:0), EC 3.1.3.4
   H2O + 1,2-dioctadecanoyl-sn-glycerol 3-phosphate → Phosphate + H+ + 1,2-Diacyl-sn-glycerol dioctadecanoyl  (cytosol)

42. stearoyl-UDP-glucosyltransferase (monoglucosyl)
   UDP-glucose + 1,2-Diacyl-sn-glycerol dioctadecanoyl ⇌ UDP + Monoglucosyl-1,2 distearoylglycerol  (cytosol)

43. stearoyl-UDP-glucosyltransferase (diglucosyl)
   UDP-glucose + Monoglucosyl-1,2 distearoylglycerol ⇌ UDP + Diglucosyl-1,2 distearoylglycerol  (cytosol)

44. stearoyl-lipoteichoic acid synthesis (n=24), linked, unsubstituted, EC 2.7.8.12
   24 CDPglycerol + Diglucosyl-1,2 distearoylglycerol ⇌ 24 H+ + 24 CMP + Stearoyllipoteichoic acid (n=24), linked, unsubstituted  (cytosol)

45. stearoyl-lipoteichoic acid synthesis (n=24), linked, glucose substituted, EC 2.4.1.52
   24 UDP-glucose + Stearoyllipoteichoic acid (n=24), linked, unsubstituted ⇌ 24 UDP + Stearoyllipoteichoic acid (n=24), linked, glucose substituted  (cytosol)

46. stearoyl-lipoteichoic acid synthesis (n=24), linked, N-acetylglucosamine substituted, EC 2.7.8.-
   24 UDP-N-acetylglucosamine + Stearoyllipoteichoic acid (n=24), linked, unsubstituted ⇌ 24 UDP + Stearoyllipoteichoic acid (n=24), linked, N-acetyl-D-glucosamine  (cytosol)

47. stearoyl-lipoteichoic acid synthesis (n=24), unlinked, D-alanine substituted
   24 ATP + 24 D-Alanine + Stearoyllipoteichoic acid (n=24), linked, unsubstituted → 24 PPi + 48 H+ + 24 AMP + Stearoyllipoteichoic acid (n=24), linked, D-alanine substituted  (cytosol)

48. glycerol-3-phosphate acyltransferase (C18:0), EC 2.3.1.15
   Glycerol-3-phosphate + Octadecanoyl-ACP → ACP + 1-octadecanoyl-sn-glycerol 3-phosphate  (cytosol)

49. Peptidoglycan subunit synthesis
   Undecaprenyl-diphospho-N-acetylmuramoyl--N-acetylglucosamine-L-ala-D-glu-meso-2-6-diaminopimeloyl-D-ala-D-ala + Peptidoglycan polymer (n-1 subunits) ⇌ Bactoprenyl diphosphate + Peptidoglycan polymer (n subunits)  (cytosol)

50. protoheme ferro-lyase (protoporphyrin-forming), EC 4.99.1.1
   Fe2+ + Protoporphyrin ⇌ 2 H+ + Heme  (cytosol)

51. heme-transporting ATPase, EC 3.6.3.41
   H2O [cytosol] + ATP [cytosol] + Heme [cytosol] → Phosphate [cytosol] + H+ [cytosol] + ADP [cytosol] + Heme [extracellular space]

52. Transport of Fe2+
   H+ [extracellular space] + Fe2+ [extracellular space] ⇌ H+ [cytosol] + Fe2+ [cytosol]

53. sirohydrochlorin ferrochelatase
   Fe2+ + Sirohydrochlorin ⇌ 2 H+ + Siroheme  (cytosol)

54. Na(+)-transporting ATPase, EC 3.6.3.7, 7.2.2.1, 7.2.2.3
   H2O [cytosol] + ATP [cytosol] + Na+ [cytosol] → Phosphate [cytosol] + H+ [cytosol] + ADP [cytosol] + Na+ [extracellular space]
   Genes: MGYG000316505_4_65469_68168 or MGYG000316505_7_57274_54770

55. Xanthosine transport via proton symport
   H+ [extracellular space] + Xanthosine [extracellular space] ⇌ H+ [cytosol] + Xanthosine [cytosol]
   Genes: MGYG000316505_24_17068_15488

56. Xanthosine:orthophosphate ribosyltransferase, EC 2.4.2.1
   Phosphate + Xanthosine → Ribose 1-phosphate + XAN  (cytosol)

57. XMP:pyrophosphate phosphoribosyltransferase, EC 2.4.2.8
   PRPP + XAN → PPi + H+ + XMP  (cytosol)

58. deoxyguanosine transport in via proton symport (periplasm)
   H+ [extracellular space] + Deoxyguanosine [extracellular space] ⇌ H+ [cytosol] + Deoxyguanosine [cytosol]
   Genes: MGYG000316505_24_17068_15488

59. Mercury (Hg+2) ABC transporter (periplasm)
   H2O [cytosol] + ATP [cytosol] + Hg2+ [cytosol] → Phosphate [cytosol] + H+ [cytosol] + ADP [cytosol] + Hg2+ [extracellular space]
   Genes: MGYG000316505_17_39113_37041

60. K(+)-importing ATPase, EC 3.6.3.10, 3.6.3.12, 7.2.2.d
   H2O [cytosol] + ATP [cytosol] + K+ [extracellular space] → Phosphate [cytosol] + H+ [cytosol] + ADP [cytosol] + K+ [cytosol]
   Genes: MGYG000316505_4_65472_68228

61. Mg2+-importing ATPase, EC 3.6.3.2, 7.2.2.m
   H2O [cytosol] + ATP [cytosol] + Mg [extracellular space] → Phosphate [cytosol] + H+ [cytosol] + ADP [cytosol] + Mg [cytosol]
   Genes: MGYG000316505_4_65478_68090 or MGYG000316505_5_12882_10390

62. magnesium (Mg+2) transport in/out via proton antiport (periplasm)
   2 H+ [cytosol] + Mg [extracellular space] ⇌ 2 H+ [extracellular space] + Mg [cytosol]

63. Lead (Pb+2) ABC transporter
   H2O [cytosol] + ATP [cytosol] + Pb [cytosol] → Phosphate [cytosol] + H+ [cytosol] + ADP [cytosol] + Pb [extracellular space]
   Genes: MGYG000316505_17_37014_34612 or MGYG000316505_17_39113_37041

64. H+/K+ gastric/non-gastric P-ATPase and ABC ATPase
   H2O [cytosol] + ATP [cytosol] + K+ [extracellular space] → Phosphate [cytosol] + ADP [cytosol] + H+ [extracellular space] + K+ [cytosol]
   Genes: MGYG000316505_4_65472_68228

65. Na+/K+-exchanging ATPase
   H2O [cytosol] + ATP [cytosol] + Na+ [cytosol] + K+ [extracellular space] → Phosphate [cytosol] + H+ [cytosol] + ADP [cytosol] + Na+ [extracellular space] + K+ [cytosol]
   Genes: MGYG000316505_4_65472_68228

66. H2Ot5
   H2O [extracellular space] ⇌ H2O [cytosol]

67. Ammonia transport via diffusion
   NH3 [extracellular space] ⇌ NH3 [cytosol]

68. CO2 transporter via diffusion
   CO2 [extracellular space] ⇌ CO2 [cytosol]

69. O2 transport via diffusion
   O2 [extracellular space] ⇌ O2 [cytosol]

70. 5-Methylthio-D-ribose transport in/out via proton symport
   H+ [extracellular space] + 5-Methylthio-D-ribose [extracellular space] ⇌ H+ [cytosol] + 5-Methylthio-D-ribose [cytosol]

71. acetate reversible transport via proton symport, EC 2.A.1.13.-
   H+ [extracellular space] + Acetate [extracellular space] ⇌ H+ [cytosol] + Acetate [cytosol]

72. propionate transp or t in via proton symp or t, EC 2.A.20.-.-
   H+ [extracellular space] + Propionate [extracellular space] ⇌ H+ [cytosol] + Propionate [cytosol]

73. Propanoate:CoA ligase (ADP-forming), EC 6.2.1.13
   ATP + CoA + Propionate ⇌ Phosphate + ADP + Propionyl-CoA  (cytosol)

74. Urea transport via facilitate diffusion
   Urea [extracellular space] ⇌ Urea [cytosol]

75. (R)-Propane-1,2-diol transport via diffusion (extracellular to periplasm)
   (R)-1,2-Propanediol [cytosol] ⇌ (R)-1,2-Propanediol [extracellular space]

76. (S)-Propane-1,2-diol transport via diffusion (extracellular to periplasm)
   1,2-Propanediol [cytosol] ⇌ 1,2-Propanediol [extracellular space]

77. Cyanide transport via diffusion (extracellular to periplasm)
   HCN [cytosol] ⇌ HCN [extracellular space]

78. Dimethyl sulfoxide transport via diffusion (extracellular to periplasm)
   DMSO [cytosol] ⇌ DMSO [extracellular space]

79. Dimethyl sulfide transport via diffusion (extracellular to periplasm)
   Methyl sulfide [cytosol] ⇌ Methyl sulfide [extracellular space]

80. ethanol transport via diffusion (extracellular to periplasm)
   Ethanol [cytosol] ⇌ Ethanol [extracellular space]

81. Glyceraldehyde transport via diffusion (extracellular to periplasm)
   D-Glyceraldehyde [cytosol] ⇌ D-Glyceraldehyde [extracellular space]

82. hydrogen peroxide transport via diffusion (external)
   H2O2 [cytosol] ⇌ H2O2 [extracellular space]

83. molybdate transport via diffusion (extracellular to periplasm)
   Molybdate [cytosol] ⇌ Molybdate [extracellular space]

84. nitrious oxide transport via diffusion (extracellular to periplasm)
   Nitrous oxide [cytosol] ⇌ Nitrous oxide [extracellular space]

85. nitric oxide transport via diffusion (extracellular to periplasm)
   NO [cytosol] ⇌ NO [extracellular space]

86. propanal transport via diffusion (extracellular to periplasm)
   Propanal [cytosol] ⇌ Propanal [extracellular space]

87. Trimethylamine N-oxide transport via diffusion (extracellular to periplasm)
   (CH3)3NO [cytosol] ⇌ (CH3)3NO [extracellular space]

88. Methanethiol Transport
   MTTL [extracellular space] ⇌ MTTL [cytosol]

89. Methane Transport
   Methane [extracellular space] ⇌ Methane [cytosol]

90. CO transporter via diffusion
   H+ [extracellular space] + CO [cytosol] ⇌ H+ [cytosol] + CO [extracellular space]

91. Methanol diffusion
   Methanol [extracellular space] ⇌ Methanol [cytosol]

92. methanol:NAD+ oxidoreductase, EC 1.1.1.244
   NAD + Methanol ⇌ H+ + NADH + Formaldehyde  (cytosol)

93. formaldehyde transport via diffusion (extracellular to periplasm)
   Formaldehyde [cytosol] ⇌ Formaldehyde [extracellular space]

94. Nitrogen exchange, diffusion
   N2 [extracellular space] ⇌ N2 [cytosol]

95. Ex16
   hn [extracellular space] ⇌ hn [cytosol]

96. TrnRxn_cpd03662
   n-Butanol [cytosol] ⇌ n-Butanol [extracellular space]

97. Acetone diffusion
   Acetone [cytosol] ⇌ Acetone [extracellular space]

98. rxn90023_c0
   1,3-Propanediol [cytosol] ⇌ 1,3-Propanediol [extracellular space]

99. ATP:NADH 2'-phosphotransferase, EC 2.7.1.86
   ATP + NADH → H+ + ADP + NADPH  (cytosol)

100. ATP:UDP phosphotransferase, EC 2.7.4.6
   ATP + UDP ⇌ ADP + UTP  (cytosol)

101. UTP:alpha-D-glucose-1-phosphate uridylyltransferase, EC 2.7.7.64, 2.7.7.9
   UTP + Glucose-1-phosphate ⇌ PPi + UDP-glucose  (cytosol)

102. Poly(glycerol-phosphate) alpha-glucosyltransferase, EC 2.4.1.52
   45 UDP-glucose + Prenol-45n teichoic acid ⇌ 45 UDP + Prenol-45n teichoic acid-glucose substituted  (cytosol)

103. TECA4S
   H2O + 30 UDP-glucose + 30 UDP-N-acetyl-D-galactosamine ⇌ 30 H+ + 30 UMP + 30 UDP + tcam  (cytosol)

104. Uridine 5'-monophosphate phosphohydrolase, EC 3.1.3.5
   H2O + UMP → Phosphate + Uridine  (cytosol)

105. UDP-N-acetylmuramoyl-L-alanyl-gamma-D-glutamyl-meso-2,6-diaminopimeloyl-D-alanyl-D-alanine:undecaprenyl-phosphate phospho-N-acetylmuramoyl-pentapeptide-transferase, EC 2.7.8.13
   UDP-N-acetylmuramoyl-L-alanyl-D-glutamyl-6-carboxy-L-lysyl-D-alanyl- D-alanine + Undecaprenylphosphate ⇌ UMP + Undecaprenyl-diphospho-N-acetylmuramoyl-L-alanyl-D-glutamyl-meso-2-6-diaminopimeloyl-D-alanyl-D-alanine  (cytosol)

106. UDP-N-acetyl-D-glucosamine:undecaprenyl-phosphate N-acetyl-D-glucosamine phosphotransferase, EC 2.7.8.33
   UDP-N-acetylglucosamine + Undecaprenylphosphate ⇌ UMP + Undecaprenyl diphospho N-acetyl-glucosamine  (cytosol)

107. UDP-N-acetyl-D-mannosamine:N-acetyl-beta-D-glucosaminyldiphosphoundecaprenol beta-1,4-N-acetylmannosaminyltransferase, EC 2.4.1.187
   UDP-N-acetyl-D-mannosamine + Undecaprenyl diphospho N-acetyl-glucosamine ⇌ UDP + N-Acetyl-beta-D-mannosaminyl-1,4-N-acetyl-D- glucosaminyldiphosphoundecaprenol  (cytosol)

108. CDP-glycerol:poly(glycerophosphate) glycerophosphotransferase, EC 2.7.8.12
   45 CDPglycerol + N-Acetyl-beta-D-mannosaminyl-1,4-N-acetyl-D- glucosaminyldiphosphoundecaprenol ⇌ 45 H+ + 45 CMP + Prenol-45n teichoic acid  (cytosol)

109. D-alanine-poly(phosphoribitol) ligase, EC 6.1.1.13
   45 ATP + 45 D-Alanine + Prenol-45n teichoic acid → 45 PPi + 90 H+ + 45 AMP + Prenol-45n teichoic acid-alanine substituted  (cytosol)

110. isoheptadecanoyl-UDP-glucosyltransferase (diglucosyl)
   UDP-glucose + Monoglucosyl-1,2 diisoheptadecanoylglycerol ⇌ UDP + Diglucosyl-1,2 diisoheptadecanoylglycerol  (cytosol)

111. isoheptadecanoyl-lipoteichoic acid synthesis (n=24), linked, unsubstituted, EC 2.7.8.12
   24 CDPglycerol + Diglucosyl-1,2 diisoheptadecanoylglycerol ⇌ 24 H+ + 24 CMP + Isoheptadecanoyllipoteichoic acid (n=24), linked, unsubstituted  (cytosol)

112. isoheptadecanoyl-lipoteichoic acid synthesis (n=24), linked, glucose substituted, EC 2.4.1.52
   24 UDP-glucose + Isoheptadecanoyllipoteichoic acid (n=24), linked, unsubstituted ⇌ 24 UDP + Isoheptadecanoyllipoteichoic acid (n=24), linked, glucose substituted  (cytosol)

113. isoheptadecanoyl-lipoteichoic acid synthesis (n=24), linked, N-acetylglucosamine substituted, EC 2.7.8.-
   24 UDP-N-acetylglucosamine + Isoheptadecanoyllipoteichoic acid (n=24), linked, unsubstituted ⇌ 24 UDP + Isoheptadecanoyllipoteichoic acid (n=24), linked, N-acetyl-D-glucosamine  (cytosol)

114. isoheptadecanoyl-lipoteichoic acid synthesis (n=24), unlinked, D-alanine substituted
   24 ATP + 24 D-Alanine + Isoheptadecanoyllipoteichoic acid (n=24), linked, unsubstituted → 24 PPi + 48 H+ + 24 AMP + Isoheptadecanoyllipoteichoic acid (n=24), linked, D-alanine substituted  (cytosol)

115. anteisoheptadecanoyl-UDP-glucosyltransferase (diglucosyl)
   UDP-glucose + Monoglucosyl-1,2 dianteisoheptadecanoylglycerol ⇌ UDP + Diglucosyl-1,2 dianteisoheptadecanoylglycerol  (cytosol)

116. anteisoheptadecanoyl-lipoteichoic acid synthesis (n=24), linked, unsubstituted, EC 2.7.8.12
   24 CDPglycerol + Diglucosyl-1,2 dianteisoheptadecanoylglycerol ⇌ 24 H+ + 24 CMP + Anteisoheptadecanoyllipoteichoic acid (n=24), linked, unsubstituted  (cytosol)

117. anteisoheptadecanoyl-lipoteichoic acid synthesis (n=24), linked, glucose substituted, EC 2.4.1.52
   24 UDP-glucose + Anteisoheptadecanoyllipoteichoic acid (n=24), linked, unsubstituted ⇌ 24 UDP + Anteisoheptadecanoyllipoteichoic acid (n=24), linked, glucose substituted  (cytosol)

118. anteisoheptadecanoyl-lipoteichoic acid synthesis (n=24), linked, N-acetylglucosamine substituted, EC 2.7.8.-
   24 UDP-N-acetylglucosamine + Anteisoheptadecanoyllipoteichoic acid (n=24), linked, unsubstituted ⇌ 24 UDP + Anteisoheptadecanoyllipoteichoic acid (n=24), linked, N-acetyl-D-glucosamine  (cytosol)

119. anteisoheptadecanoyl-lipoteichoic acid synthesis (n=24), unlinked, D-alanine substituted
   24 ATP + 24 D-Alanine + Anteisoheptadecanoyllipoteichoic acid (n=24), linked, unsubstituted → 24 PPi + 48 H+ + 24 AMP + Anteisoheptadecanoyllipoteichoic acid (n=24), linked, D-alanine substituted  (cytosol)

120. isoheptadecanoyl-UDP-glucosyltransferase (monoglucosyl)
   UDP-glucose + 1,2-Diisoheptadecanoyl-sn-glycerol ⇌ UDP + Monoglucosyl-1,2 diisoheptadecanoylglycerol  (cytosol)

121. anteisoheptadecanoyl-UDP-glucosyltransferase (monoglucosyl)
   UDP-glucose + 1,2-Dianteisoheptadecanoyl-sn-glycerol ⇌ UDP + Monoglucosyl-1,2 dianteisoheptadecanoylglycerol  (cytosol)

122. acetyl-CoA:2-oxoglutarate C-acetyltransferase (thioester-hydrolysing, carboxymethyl forming), EC 2.3.3.14, 4.1.3.21
   H+ + CoA + Homocitrate ⇌ H2O + Acetyl-CoA + 2-Oxoglutarate  (cytosol)

123. butanoyl-CoA:acetyl-CoA C-butanoyltransferase, EC 2.3.1.16
   Acetyl-CoA + Butyryl-CoA ⇌ CoA + 3-Oxohexanoyl-CoA  (cytosol)

124. (S)-Hydroxyhexanoyl-CoA:NAD+ oxidoreductase, EC 1.1.1.35
   NAD + (S)-Hydroxyhexanoyl-CoA ⇌ H+ + NADH + 3-Oxohexanoyl-CoA  (cytosol)

125. acetyl-CoA:acetoacetyl-CoA C-acetyltransferase (thioester-hydrolysing, carboxymethyl-forming), EC 2.3.3.10, 4.1.3.5
   H2O + Acetyl-CoA + Acetoacetyl-CoA → H+ + CoA + HMG-CoA  (cytosol)

126. (R)-Mevalonate:NAD+ oxidoreductase (CoA-acetylating), EC 1.1.1.88
   2 H+ + 2 NADH + HMG-CoA → 2 NAD + CoA + Mevalonic acid  (cytosol)

127. ATP:(R)-mevalonate 5-phosphotransferase, EC 2.7.1.36
   ATP + Mevalonic acid → H+ + ADP + 5-phosphomevalonate  (cytosol)

128. phosphomevalonate dehydratase
   5-phosphomevalonate → H2O + trans-anhydromevalonate 5-phosphate-c0  (cytosol)

129. anhydromevalonate phosphate decarboxylase, EC 4.1.1.33
   H+ + trans-anhydromevalonate 5-phosphate-c0 → CO2 + Isopentenyl phosphate  (cytosol)

130. isopentenyl phosphate kinase, EC 2.7.4.26
   H+ + ATP + Isopentenyl phosphate ⇌ ADP + Isopentenyldiphosphate  (cytosol)

131. Isopentenyl-diphosphate delta3-delta2-isomerase, EC 5.3.3.2
   Isopentenyldiphosphate ⇌ DMAPP  (cytosol)

132. Dimethylallyl-diphosphate:isopentenyl-diphosphate, EC 2.5.1.1
   Isopentenyldiphosphate + DMAPP ⇌ PPi + H+ + Geranyldiphosphate  (cytosol)

133. Geranyl-diphosphate:isopentenyl-diphosphate geranyltrans-transferase, EC 2.5.1.10
   Isopentenyldiphosphate + Geranyldiphosphate → PPi + H+ + Farnesyldiphosphate  (cytosol)

134. (2E,6E)-farnesyl-diphosphate:isopentenyl-diphosphate farnesyltranstransferase (adding 7 isopentenyl units), EC 2.5.1.91
   7 Isopentenyldiphosphate + Farnesyldiphosphate → 7 PPi + 7 H+ + all trans Decaprenyl diphosphate  (cytosol)

135. Hexanoyl-CoA:acetyl-CoA C-acyltransferase, EC 2.3.1.16
   Acetyl-CoA + Hexanoyl-CoA ⇌ CoA + 3-Oxooctanoyl-CoA  (cytosol)

136. L-Lysine:2-oxoglutarate 6-aminotransferase, EC 2.6.1.36
   2-Oxoglutarate + L-Lysine ⇌ L-Glutamate + 2-Aminoadipate 6-semialdehyde  (cytosol)

137. glutamate racemase, EC 5.1.1.3
   L-Glutamate ⇌ D-Glutamate  (cytosol)

138. L-Glutamate:L-cysteine gamma-ligase (ADP-forming), EC 6.3.2.2
   ATP + L-Glutamate + L-Cysteine → Phosphate + H+ + ADP + gamma-Glutamylcysteine  (cytosol)

139. gamma-L-Glutamyl-L-cysteine:glycine ligase (ADP-forming), EC 6.3.2.3
   ATP + Glycine + gamma-Glutamylcysteine → Phosphate + H+ + ADP + GSH  (cytosol)

140. L-2-Aminoadipate:2-oxoglutarate aminotransferase, EC 2.6.1.39
   2-Oxoglutarate + L-2-Aminoadipate ⇌ L-Glutamate + 2-Oxoadipate  (cytosol)

141. 3-Phosphoserine:2-oxoglutarate aminotransferase, EC 2.6.1.52
   2-Oxoglutarate + phosphoserine ⇌ L-Glutamate + 3-Phosphonooxypyruvate  (cytosol)

142. rxn11174
   Pyruvate + L-Glutamate ⇌ 2-Oxoglutarate + D-Alanine  (cytosol)

143. 2-oxoglutarate synthase (reversible)
   CoA + 2-Oxoglutarate + 2 Oxidizedferredoxin → H+ + CO2 + 2 Reducedferredoxin + Succinyl-CoA  (cytosol)

144. Succinyl-CoA:glycine C-succinyl-transferase(decarboxylating), EC 2.3.1.37
   H+ + Glycine + Succinyl-CoA → CO2 + CoA + 5-Aminolevulinate  (cytosol)

145. 5-aminolevulinate hydro-lyase (adding 5-aminolevulinate and cyclizing; porphobilinogen-forming), EC 4.2.1.24
   2 5-Aminolevulinate → 2 H2O + H+ + Porphobilinogen  (cytosol)